Reactions with no subsystem in Streptococcus intermedius BA1
Subsystem of AGORA2 Streptococcus intermedius BA1, a genome-scale metabolic model of Streptococcus intermedius BA1, version 2.01. It holds 9 reactions and 10 genes.

1. ATP synthase (four protons for one ATP) (ATPS4), EC 3.6.3.14
   ADP [cytosol] + 4 H+ [extracellular space] + phosphate [cytosol] -> ATP [cytosol] + H2O [cytosol] + 3 H+ [cytosol]
   Genes: D593_RS06070 and unknown gene and D593_RS06055 and D593_RS06075 and unknown genes and D593_RS06060 and D593_RS06065
   MetaNetX MNXR81785

2. Fe2 NAD oxidoreductase (FE2DH)
   2 Fe2+ + H+ + NAD+ <-> 2 Fe3+ + NADH  (cytosol)
   Genes: D593_RS02245
   MetaNetX MNXR7459

3. bio1
   0.0079397 10-Formyltetrahydrofolate + 0.0079397 2-Demethylmenaquinone 8 + 0.0079397 5-Methyltetrahydrofolate + 0.0079397 acyl carrier protein + 0.0018061 Peptidoglycan polymer (n subunits) + 0.0079397 Adenosylcobalamin + 0.0018061 Anteisoheptadecanoyllipoteichoic acid (n=24), linked, unsubstituted + 0.0018061 Anteisoheptadecanoyllipoteichoic acid (n=24), linked, N-acetyl-D-glucosamine + 0.0018061 Anteisoheptadecanoyllipoteichoic acid (n=24), linked, D-alanine substituted + 0.0018061 Anteisoheptadecanoyllipoteichoic acid (n=24), linked, glucose substituted + 0.26756 L-alanine + 0.0079397 S-Adenosyl-L-methionine + 0.1934 L-arginine + 0.14833 L-asparagine + 0.14833 L-aspartate + 41.2914 ATP + 0.0079397 calcium(2+) + 0.0079397 Chloride + 0.0085871 cardiolipin (tetraoctadecanoyl, n-C18:0) + 0.0085871 cardiolipin (14-methyl-hexadecanoyl, anteiso-C17) + 0.0085871 cardiolipin (15-methyl-hexadecanoyl, iso-C17) + 0.0079397 CoA + 0.0079397 Co2+ + 0.026124 CTP + 0.0079397 Cu2+ + 0.056954 L-cysteine + 0.016744 dATP + 0.010133 dCTP + 0.010133 dGTP + DNA replication + 0.016744 dTTP + 0.0079397 FAD + 0.0079397 Fe2+ + 0.0079397 Fe3+ + 0.261 L-glutamine + 0.261 L-glutamate + 0.40933 Glycine + 0.0018061 glycerol teichoic acid (n=45), linked, unsubstituted + 0.0018061 glycerol teichoic acid (n=45), linked, D-ala substituted + 0.0018061 glycerol teichoic acid (n=45), linked, glucose substituted + 0.0079397 Reduced glutathione + 0.042403 GTP + 41.257 H+ + 0.081948 L-histidine + 0.0018061 Isoheptadecanoyllipoteichoic acid (n=24), linked, unsubstituted + 0.0018061 Isoheptadecanoyllipoteichoic acid (n=24), linked, N-acetyl-D-glucosamine + 0.0018061 Isoheptadecanoyllipoteichoic acid (n=24), linked, D-alanine substituted + 0.0018061 Isoheptadecanoyllipoteichoic acid (n=24), linked, glucose substituted + 0.27043 L-isoleucine + 0.0079397 potassium + 0.34746 L-leucine + 0.3237 L-lysine + 0.1135 L-methionine + 0.0079397 magnesium + 0.0079397 Mn2+ + 0.0079397 Menaquinone 8 + 0.0079397 NAD+ + 0.0079397 NADP+ + 0.0085871 phosphatidylethanolamine (dioctadecanoyl, n-C18:0) + 0.0085871 Phosphatidylethanolamine (14-methyl-hexadecanoyl, anteiso-C17) + 0.0085871 Phosphatidylethanolamine (15-methyl-hexadecanoyl, iso-C17) + 0.0085871 Phosphatidylglycerol (dioctadecanoyl, n-C18:0) + 0.0085871 Phosphatidylglycerol (14-methyl-hexadecanoyl, anteiso-C17) + 0.0085871 Phosphatidylglycerol (15-methyl-hexadecanoyl, iso-C17) + 0.17619 L-phenylalanine + 0.0079397 Protoheme + 0.16103 L-proline + Protein biosynthesis + 0.0079397 Putrescine + 0.0079397 Pyridoxal 5-phosphate + 0.0079397 Ubiquinone-8 + 0.0079397 Riboflavin + RNA transcription + 0.21675 L-serine + 0.0079397 Siroheme + 0.0079397 sulfate + 0.0079397 Spermidine + 0.0018061 Stearoyllipoteichoic acid (n=24), linked, unsubstituted + 0.0018061 Stearoyllipoteichoic acid (n=24), linked, N-acetyl-D-glucosamine + 0.0018061 Stearoyllipoteichoic acid (n=24), linked, D-alanine substituted + 0.0018061 Stearoyllipoteichoic acid (n=24), linked, glucose substituted + 0.0018061 minor teichoic acid (acetylgalactosamine glucose phosphate, n=30) + 0.0079397 5,6,7,8-Tetrahydrofolate + 0.0079397 Thiamine diphosphate + 0.18684 L-threonine + 0.054496 L-tryptophan + 0.11104 L-tyrosine + 0.0018061 Undecaprenyl diphosphate + 0.028225 UTP + 0.30772 L-valine + 0.0079397 Zinc -> 0.0072242 Peptidoglycan polymer (n-1 subunits) + 41.257 ADP + 0.0079397 apoprotein + Produced biomass + 0.0079397 Cobinamide + 0.0079397 5,6-Dimethylbenzimidazole + 45.354 H2O + 41.2491 phosphate + 0.1849 Diphosphate  (cytosol)

4. flavin reductase (NAD) (FLVRx), EC 1.5.1.36, 1.5.1.41
   H+ + NADH + Riboflavin -> NAD+ + Reduced riboflavin  (cytosol)
   Genes: D593_RS06625
   MetaNetX MNXR82867

5. frdo (FRDO), EC 1.18.1.2
   Reduced ferredoxin + NADP+ -> Oxidized ferredoxin + H+ + NADPH  (cytosol)

6. NADH dehydrogenase (ubiquinone-8 & 3.5 protons) (NADH6), EC 1.6.5.3
   4.5 H+ [cytosol] + NADH [cytosol] + Ubiquinone-8 [cytosol] -> 3.5 H+ [extracellular space] + NAD+ [cytosol] + Ubiquinol-8 [cytosol]
   Genes: WP_009568611.1 or WP_009569318.1
   MetaNetX MNXR83431

7. NADH dehydrogenase (menaquinone-8 & 2 protons) (NADH7), EC 1.6.5.3
   3 H+ [cytosol] + Menaquinone 8 [cytosol] + NADH [cytosol] -> 2 H+ [extracellular space] + Menaquinol 8 [cytosol] + NAD+ [cytosol]
   Genes: WP_009568611.1 or WP_009569318.1
   MetaNetX MNXR69516

8. NADH dehydrogenase (demethylmenaquinone-8 & 2.8 protons) (NADH8), EC 1.6.5.3
   2-Demethylmenaquinone 8 [cytosol] + 3.8 H+ [cytosol] + NADH [cytosol] -> 2-Demethylmenaquinol 8 [cytosol] + 2.8 H+ [extracellular space] + NAD+ [cytosol]
   Genes: WP_009569318.1 or WP_009568611.1
   MetaNetX MNXR69517

9. sn-glycerol 3-phosphate:quinone oxidoreductase (SNG3PQOR)
   Glycerol 3-phosphate + Chinone <-> Dihydroxyacetone phosphate + Hydroquinone  (cytosol)
   Genes: WP_003073935.1

Genes: D593_RS06070, D593_RS06055, D593_RS06075, D593_RS06060, D593_RS06065, D593_RS02245, D593_RS06625, WP_009568611.1, WP_009569318.1, WP_003073935.1